Pyruvate metabolism in Mannheimia haemolytica USDA-ARS-USMARC-183
Subsystem of Path2Models BMID000000142755, a genome-scale metabolic model of Mannheimia haemolytica USDA-ARS-USMARC-183. It holds 35 reactions and 37 genes.
The model assigns no subsystems; reactions are grouped by the KEGG pathway of their KEGG reaction, so a group may be only a fragment of its pathway. Arrows are two-way because the pipeline did not curate directions.

- CoA + acetyl phosphate(2-) ⇌ acetyl-CoA(4-) + phosphate in the intracellular. acetyl-CoA:phosphate acetyltransferase (EC 2.3.1.8), encoded by D650_11150.
- dihydrolipoylprotein + acetyl-CoA(4-) ⇌ CoA + [Dihydrolipoyllysine-residue acetyltransferase] S-acetyldihydrolipoyllysine in the intracellular. acetyl-CoA:enzyme N6-(dihydrolipoyl)lysine S-acetyltransferase (EC 2.3.1.12), encoded by D650_15990 or D650_15980 or D650_16000.
- H(+) + [Dihydrolipoyllysine-residue acetyltransferase] S-acetyldihydrolipoyllysine + Thiamine diphosphate ⇌ 2-Hydroxyethyl-ThPP + Enzyme N6-(lipoyl)lysine in the intracellular. R03270 (EC 1.2.4.1), encoded by D650_16000 or D650_15980 or D650_15990.
- H(+) + H(+) + pyruvate + Thiamine diphosphate ⇌ CO(2) + 2-Hydroxyethyl-ThPP in the intracellular. pyruvate:thiamin diphosphate acetaldehydetransferase (decarboxylating) (EC 1.2.4.1, 2.2.1.6, 4.1.1.1), encoded by D650_16000 or D650_11120 or D650_11130 or D650_22530 or D650_22540 or D650_15980 or D650_15990.
- CO(2) + ADP + phosphoenolpyruvate ⇌ ATP + oxaloacetate in the intracellular. ATP:oxaloacetate carboxy-lyase (transphosphorylating;phosphoenolpyruvate-forming) (EC 4.1.1.49), encoded by D650_17450 or D650_9940.
- H(+) + NADH(2-) + oxaloacetate ⇌ NAD(+) + (S)-malate in the intracellular. (S)-malate:NAD+ oxidoreductase (EC 1.1.1.299, 1.1.1.37, 1.1.1.38), encoded by D650_5980.
- H2O + fumarate(2-) ⇌ (S)-malate in the intracellular. (S)-malate hydro-lyase (fumarate-forming) (EC 4.2.1.2), encoded by D650_1560.
- CO(2) + pyruvate + NADPH ⇌ NADP(+) + (S)-malate in the intracellular. (S)-Malate:NADP+ oxidoreductase(oxaloacetate-decarboxylating) (EC 1.1.1.38, 1.1.1.39, 1.1.1.40, 4.1.1.3), encoded by D650_13430.
- NAD(+) + (S)-malate ⇌ NADH(2-) + CO(2) + pyruvate in the intracellular. (S)-malate:NAD+ oxidoreductase (decarboxylating) (EC 1.1.1.38, 1.1.1.39, 1.1.1.40, 4.1.1.3), encoded by D650_13430.
- H(+) + oxaloacetate + phosphate ⇌ CO(2) + H2O + phosphoenolpyruvate in the intracellular. phosphate:oxaloacetate carboxy-lyase (adding phosphate;phosphoenolpyruvate-forming) (EC 4.1.1.31), encoded by D650_9940 or D650_17450.
- H(+) + oxaloacetate ⇌ CO(2) + pyruvate in the intracellular. oxaloacetate carboxy-lyase (pyruvate-forming) (EC 1.1.1.38, 1.1.1.40, 4.1.1.-, 4.1.1.3), encoded by D650_23150 or D650_23160 or D650_23170.
- H(+) + CO(2) + reduced ferredoxin + acetyl-CoA(4-) ⇌ CoA + oxidized ferredoxin + pyruvate in the intracellular. pyruvate:ferredoxin 2-oxidoreductase (CoA-acetylating) (EC 1.2.7.-, 1.2.7.1), encoded by D650_15980 or D650_15990 or D650_16000 or D650_21680.
- pyruvate + ATP ⇌ H(+) + ADP + phosphoenolpyruvate in the intracellular. ATP:pyruvate 2-O-phosphotransferase (EC 2.7.1.40), encoded by D650_7250 or D650_19830.
- pyruvate + ribonucleoside triphosphate ⇌ ribonucleoside diphosphate + phosphoenolpyruvate in the intracellular. NTP:pyruvate O2-phosphotransferase (EC 2.7.1.40), encoded by D650_7250.
- H(+) + oxaloacetate + GTP ⇌ CO(2) + GDP(2-) + phosphoenolpyruvate in the intracellular. GTP:oxaloacetate carboxy-lyase (adding GTP;phosphoenolpyruvate-forming) (EC 4.1.1.32), encoded by D650_17450 or D650_9940.
- H(+) + CO(2) + phosphoenolpyruvate + IDP ⇌ ITP(3-) + oxaloacetate in the intracellular. ITP:oxaloacetate carboxy-lyase (adding ITP; phosphoenolpyruvate-forming) (EC 4.1.1.32, 4.1.1.49), encoded by D650_17450 or D650_9940.
- pyruvate + (S)-malate ⇌ (S)-lactate + oxaloacetate in the intracellular. (S)-Lactate:oxaloacetate oxidoreductase (EC 1.1.99.7), encoded by D650_3100.
- H2O + (S)-lactaldehyde + NAD(+) ⇌ 2 H(+) + NADH(2-) + (S)-lactate in the intracellular. (S)-lactaldehyde:NAD+ oxidoreductase (EC 1.2.1.-, 1.2.1.21, 1.2.1.22), encoded by D650_27280.
- 2 H(+) + pyruvate + 2 ferrocytochrome c ⇌ (S)-lactate + 2 ferricytochrome c in the intracellular. (S)-Lactate:ferricytochrome-c 2-oxidoreductase (EC 1.1.2.3), encoded by D650_3100.
- H(+) + NADH(2-) + pyruvate ⇌ (S)-lactate + NAD(+) in the intracellular. (S)-Lactate:NAD+ oxidoreductase (EC 1.1.1.27), encoded by D650_3100.
- H(+) + NADH(2-) + Enzyme N6-(lipoyl)lysine ⇌ dihydrolipoylprotein + NAD(+) in the intracellular. enzyme N6-(dihydrolipoyl)lysine:NAD+ oxidoreductase (EC 1.8.1.4), encoded by D650_15980 or D650_13340 or D650_13350 or D650_15990 or D650_16000.
- H2O + methylglyoxal + NAD(+) ⇌ 2 H(+) + NADH(2-) + pyruvate in the intracellular. pyruvaldehyde:NAD+ oxidoreductase (EC 1.2.1.22, 1.2.1.23, 1.2.1.8), encoded by D650_27280.
- H(+) + NADH(2-) + pyruvate ⇌ (R)-lactate + NAD(+) in the intracellular. (R)-Lactate:NAD+ oxidoreductase (EC 1.1.1.28), encoded by D650_16200.
- H(+) + NADH(2-) + acetyl-CoA(4-) ⇌ CoA + acetaldehyde + NAD(+) in the intracellular. acetaldehyde:NAD+ oxidoreductase (CoA-acetylating) (EC 1.2.1.10), encoded by D650_8520.
- CoA + pyruvate ⇌ acetyl-CoA(4-) + formate in the intracellular. Acetyl-CoA:formate C-acetyltransferase (EC 1.97.1.4, 2.3.1.54), encoded by D650_21680 or D650_15980 or D650_15990 or D650_16000.
- H2O + acetyl-CoA(4-) + 3-methyl-2-oxobutanoate ⇌ H(+) + CoA + (2S)-2-isopropylmalate(2-) in the intracellular. acetyl-CoA:3-methyl-2-oxobutanoate C-acetyltransferase (thioester-hydrolysing, carboxymethyl-forming) (EC 2.3.3.13, 4.1.3.12), encoded by D650_19180.
- H(+) + malonyl-CoA(5-) + ADP + phosphate ⇌ acetyl-CoA(4-) + ATP + bicarbonate in the intracellular. Acetyl-CoA:carbon-dioxide ligase (ADP-forming) (EC 6.4.1.2), encoded by D650_11590 or D650_1900 or D650_25510 or D650_25520.
- pyruvate + ATP + bicarbonate ⇌ H(+) + oxaloacetate + ADP + phosphate in the intracellular. Pyruvate:carbon-dioxide ligase (ADP-forming) (EC 6.4.1.1), encoded by D650_23150 or D650_23160 or D650_23170.
- H(+) + oxaloacetate + NADPH ⇌ NADP(+) + (S)-malate in the intracellular. (S)-malate:NADP+ oxidoreductase (EC 1.1.1.299, 1.1.1.82), encoded by D650_5980.
- H2O + pyruvate + ATP ⇌ 2 H(+) + AMP + phosphoenolpyruvate + phosphate in the intracellular. ATP:pyruvate,water phosphotransferase (EC 2.7.9.2), encoded by D650_7250.
- acetyl phosphate(2-) + ADP ⇌ acetate + ATP in the intracellular. ATP:acetate phosphotransferase (EC 2.7.2.1, 2.7.2.15), encoded by D650_11160.
- H2O + acetyl phosphate(2-) ⇌ H(+) + acetate + phosphate in the intracellular. Acetyl phosphate phosphohydrolase (EC 3.6.1.7), encoded by D650_22860.
- acetyl phosphate(2-) + phosphate ⇌ diphosphate(3-) + acetate in the intracellular. diphosphate:acetate phosphotransferase (EC 2.7.2.12), encoded by D650_11160.
- methylglyoxal + glutathione ⇌ (R)-S-lactoylglutathionate(1-) in the intracellular. (R)-S-Lactoylglutathione methylglyoxal-lyase (isomerizing) (EC 4.4.1.5), encoded by D650_7170.
- succinate(2-) + Ubiquinone ⇌ Ubiquinol + fumarate(2-) in the intracellular. Succinate:ubiquinone oxidoreductase (EC 1.3.5.1), encoded by D650_1470 or D650_1480 or D650_1490 or D650_1500.

Genes: D650_16000, D650_11120, D650_11130, D650_22530, D650_22540, D650_15980, D650_15990, D650_7250, D650_19830, D650_13340, D650_13350, D650_17450, D650_9940, D650_1560, D650_5980, D650_19180, D650_11150, D650_11160, D650_27280, D650_7170, D650_16200, D650_23150, D650_23160, D650_23170, D650_21680, D650_13430, D650_3100, D650_8520, D650_11590, D650_1900, D650_25510, D650_25520, D650_22860, D650_1470, D650_1480, D650_1490, D650_1500